Cardiolipin Biosynthesis CL(16:0/17:0/17:0/i-20:0) (SMP0301812)

Organism: Mus musculus
Category: Metabolite Pathway / Metabolic

Description:
Cardiolipin (CL) is an important component of the inner mitochondrial membrane where it constitutes about 20% of the total lipid composition. It is essential for the optimal function of numerous enzymes that are involved in mitochondrial energy metabolism (Wikipedia). Cardiolipin biosynthesis occurs mainly in the mitochondria, but there also exists an alternative synthesis route for CDP-diacylglycerol that takes place in the endoplasmic reticulum. This second route may supplement this pathway. All membrane-localized enzymes are coloured dark green in the image. First, dihydroxyacetone phosphate (or glycerone phosphate) from glycolysis is used by the cytosolic enzyme glycerol-3-phosphate dehydrogenase [NAD(+)] to synthesize sn-glycerol 3-phosphate. Second, the mitochondrial outer membrane enzyme glycerol-3-phosphate acyltransferase esterifies an acyl-group to the sn-1 position of sn-glycerol 3-phosphate to form 1-acyl-sn-glycerol 3-phosphate (lysophosphatidic acid or LPA). Third, the enzyme 1-acyl-sn-glycerol-3-phosphate acyltransferase converts LPA into phosphatidic acid (PA or 1,2-diacyl-sn-glycerol 3-phosphate) by esterifying an acyl-group to the sn-2 position of the glycerol backbone. PA is then transferred to the inner mitochondrial membrane to continue cardiolipin synthesis. Fourth, magnesium-dependent phosphatidate cytidylyltransferase catalyzes the conversion of PA into CDP-diacylglycerol. Fifth, CDP-diacylglycerol--glycerol-3-phosphate 3-phosphatidyltransferase synthesizes phosphatidylglycerophosphate (PGP). Sixth, phosphatidylglycerophosphatase and protein-tyrosine phosphatase dephosphorylates PGP to form phosphatidylglycerol (PG). Last, cardiolipin synthase catalyzes the synthesis of cardiolipin by transferring a phosphatidyl group from a second CDP-diacylglycerol to PG. It requires a divalent metal cation cofactor.

References:
PMID 3027100, PMID 3755721, PMID 3015943, PMID 1721057, PMID 16682971, PMID 16141072